# Chloroalkane and chloroalkene degradation - Streptococcus suis T15
KEGG pathway ssui00625
Organism: Streptococcus suis T15 (Prokaryotes > Bacteria > Bacilli > Streptococcus)
Projected from a reference pathway through KEGG orthologs, so not all of it need apply to this organism.
Class: Metabolism > Xenobiotics biodegradation and metabolism

[Reactions]
- trans-3-Chloro-2-propene-1-ol => trans-3-Chloroallyl aldehyde. trans-3-Chloro-2-propene-1-ol + NAD+ <=> trans-3-Chloroallyl aldehyde + NADH + H+ (R05233, EC 1.1.1.1). Catalysed by acetaldehyde dehydrogenase / alcohol dehydrogenase: adhE (T15_0271); alcohol dehydrogenase, propanol-preferring: adhP (T15_0270).
- cis-3-Chloro-2-propene-1-ol => cis-3-Chloroallyl aldehyde. cis-3-Chloro-2-propene-1-ol + NAD+ <=> cis-3-Chloroallyl aldehyde + NADH + H+ (R05234, EC 1.1.1.1). Catalysed by acetaldehyde dehydrogenase / alcohol dehydrogenase: adhE; alcohol dehydrogenase, propanol-preferring: adhP.
